Vitamin b6 metabolism in Saccharomyces cerevisiae S288C
Subsystem of The Consensus Genome-Scale Metabolic Model of Yeast (hongzhonglu/digital_cell_course), a genome-scale metabolic model of Saccharomyces cerevisiae S288C. It holds 10 reactions and 6 genes.

reaction | equation | compartment | EC | gene rule | PMID
4-hydroxy-L-threonine synthase | 4-(phosphonooxy)-L-threonine + H2O -> 4-hydroxy-L-threonine + phosphate | cytoplasm | 4.2.3.1 | THR4 [YCR053W] | 8082795
pyridoxine 5'-phosphate oxidase | oxygen + pyridoxine 5'-phosphate -> hydrogen peroxide + pyridoxal 5'-phosphate | cytoplasm | 1.4.3.5 | PDX3 [YBR035C] | -
D-ribulose 5-phosphate,D-glyceraldehyde 3-phosphate pyridoxal 5-phosphate-lyase | D-ribulose 5-phosphate + glyceraldehyde 3-phosphate + L-glutamine <-> H+ + 3 H2O + L-glutamate + phosphate + pyridoxal 5'-phosphate | cytoplasm | 4.3.3.6, 3.5.1.2 | SNZ3 [YFL059W] or SNZ2 [YNL333W] | -
pyridoxine oxidase | oxygen + pyridoxine -> hydrogen peroxide + pyridoxal | cytoplasm | 1.4.3.5 | PDX3 [YBR035C] | -
pyridoxal oxidase | ammonium + 2 H2O + 0.5 oxygen + pyridoxal -> 2 hydrogen peroxide + pyridoxamine | cytoplasm | 1.4.3.5 | PDX3 [YBR035C] | -
pyridoxamine kinase | ATP + pyridoxamine -> ADP + H+ + pyridoxamine 5'-phosphate | cytoplasm | - | BUD17 [YNR027W] | -
pyridoxamine 5'-phosphate oxidase | H2O + oxygen + pyridoxamine 5'-phosphate -> ammonium + hydrogen peroxide + pyridoxal 5'-phosphate | cytoplasm | 1.4.3.5 | PDX3 [YBR035C] | -
pyridoxamine phosphatase | H2O + pyridoxamine 5'-phosphate -> phosphate + pyridoxamine | cytoplasm | - | - | -
pyridoxal kinase | ATP + pyridoxal -> ADP + H+ + pyridoxal 5'-phosphate | cytoplasm | - | BUD17 [YNR027W] | -
Pyridoxine:NADP+ 4-oxidoreductase | NADP(+) + pyridoxine <-> H+ + NADPH + pyridoxal | cytoplasm | 1.1.1.65 | YPR127W | -

Genes: THR4, PDX3, BUD17, SNZ3, SNZ2, YPR127W